L-proline biosynthesis I in Klebsiella pneumoniae subsp. pneumoniae HS11286
Subsystem of Klebsiella_pneumoniae_subsp._pneumoniae_HS11286_Metacyc (JunGeng/Microbiota-D3), a genome-scale metabolic model of Klebsiella pneumoniae subsp. pneumoniae HS11286. It holds 3 reactions and 3 genes.

1. glutamate 5-kinase;gamma-glutamyl kinase, EC 2.7.2.11
   ATP + L-glutamate => ADP + gamma-L-glutamyl 5-phosphate  (system)
   Genes: KPHS_10150

2. glutamate-5-semialdehyde dehydrogenase;gamma-glutamyl phosphate reductase, EC 1.2.1.41
   gamma-L-glutamyl 5-phosphate + NADPH + H+ => L-glutamate-5-semialdehyde + NADP+ + phosphate  (system)
   Genes: KPHS_10140

3. pyrroline-5-carboxylate reductase;PCA reductase, EC 1.5.1.2
   (S)-1-pyrroline-5-carboxylate + NADH-P-OR-NOP + 2 H+ => NAD(P)+ + L-proline  (system)
   Genes: KPHS_10670